A KEGG organism pathway
Organism: Pseudomonas sp. RU47 (Prokaryotes > Bacteria > other Gammaproteobacteria > Pseudomonas)
Projected from a reference pathway through KEGG orthologs, so not all of it need apply to this organism.
Only part of this genome's gene assignments is listed here.

Reaction sequence 1 (genes listed for only part of it)
Step 1: Chorismate <=> Prephenate (R01715, EC 5.4.99.5). Catalysed by chorismate mutase: CCX46_13740; chorismate mutase / prephenate dehydratase: pheA (CCX46_21265).
Step 2: Prephenate => Phenylpyruvate. Prephenate <=> Phenylpyruvate + H2O + CO2 (R01373, EC 4.2.1.51). Catalysed by chorismate mutase / prephenate dehydratase: pheA.
Step 3: Phenylpyruvate <=> L-Phenylalanine. Reaction R00694.

Further reactions
Phosphoenolpyruvate + D-Erythrose 4-phosphate => 2-Dehydro-3-deoxy-D-arabino-heptonate 7-phosphate. Phosphoenolpyruvate + D-Erythrose 4-phosphate + H2O <=> 2-Dehydro-3-deoxy-D-arabino-heptonate 7-phosphate + Orthophosphate (R01826, EC 2.5.1.54). Catalysed by 3-deoxy-7-phosphoheptulonate synthase: CCX46_13095.
3-Dehydroquinate <=> 3-Dehydroshikimate. 3-Dehydroquinate <=> 3-Dehydroshikimate + H2O (R03084, EC 4.2.1.10). Catalysed by 3-dehydroquinate dehydratase II: aroQ (CCX46_03160), aroQ (CCX46_25935).
L-Arogenate => L-Phenylalanine. L-Arogenate <=> L-Phenylalanine + H2O + CO2 (R00691, EC 4.2.1.51). Catalysed by chorismate mutase / prephenate dehydratase: pheA.

The pathway described above: Phenylalanine, tyrosine and tryptophan biosynthesis - Pseudomonas sp. RU47
KEGG pathway psru00400
Class: Metabolism > Amino acid metabolism

Modules complete in this genome
Shikimate pathway, phosphoenolpyruvate + erythrose-4P => chorismate (M00022)
Phenylalanine biosynthesis, chorismate => phenylpyruvate => phenylalanine (M00024)
